One subsystem of EMBL GEMs Veillonella magna DSM 19857, a genome-scale metabolic model of Veillonella magna DSM 19857: 96 reactions and 11 genes.
The model file names no subsystems; reactions are grouped by the subsystem or pathway that their identifiers have in BiGG, VMH, KEGG or MetaCyc, so a group may be only a fragment of its pathway.

- 2-Acyl-sn-glycero-3-phosphoglycerol (n-C12:0) + ATP + Dodecanoate (n-C12:0) → AMP + Phosphatidylglycerol (didodecanoyl, n-C12:0) + Diphosphate in the cytosol. 2-acyl-glycerophospho-glycerol acyltransferase (n-C12:0), no gene assigned.
- 2-Acyl-sn-glycero-3-phosphoglycerol (n-C14:0) + ATP + Tetradecanoate (n-C14:0) → AMP + Phosphatidylglycerol (ditetradecanoyl, n-C14:0) + Diphosphate in the cytosol. 2-acyl-glycerophospho-glycerol acyltransferase (n-C14:0), no gene assigned.
- 2-Acyl-sn-glycero-3-phosphoglycerol (n-C16:0) + ATP + Hexadecanoate (n-C16:0) → AMP + Phosphatidylglycerol (dihexadecanoyl, n-C16:0) + Diphosphate in the cytosol. 2-acyl-glycerophospho-glycerol acyltransferase (n-C16:0), no gene assigned.
- 2-Acyl-sn-glycero-3-phosphoglycerol (n-C18:0) + ATP + Octadecanoate (n-C18:0) → AMP + Phosphatidylglycerol (dioctadecanoyl, n-C18:0) + Diphosphate in the cytosol. 2-acyl-glycerophospho-glycerol acyltransferase (n-C18:0), no gene assigned.
- Dodecanoyl-ACP (n-C12:0ACP) + H+ + Phosphate → Acyl carrier protein + Dodecanoly-phosphate (n-C12:0) in the cytosol. Acyl-(acyl carrier protein):phosphate acyltransferase (C12:0), encoded by WP_028255727.1.
- Dodecanoly-phosphate (n-C12:0) + Glycerol 3-phosphate → 1-dodecanoyl-sn-glycerol 3-phosphate + H+ + Phosphate in the cytosol. Acyl-phosphate:glycerol-3-phosphate acyltransferase (C12:0), encoded by WP_028256054.1.
- 1-dodecanoyl-sn-glycerol 3-phosphate + Dodecanoyl-ACP (n-C12:0ACP) → Acyl carrier protein + 1,2-didodecanoyl-sn-glycerol 3-phosphate in the cytosol. 1-tetradecanoyl-sn-glycerol 3-phosphate O-acyltransferase (n-C12:0) (EC 2.3.1.51), no gene assigned.
- CTP + H+ + 1,2-didodecanoyl-sn-glycerol 3-phosphate → CDP-1,2-didodecanoylglycerol + Diphosphate in the cytosol. CDP-diacylglycerol synthetase (n-C12:0) (EC 2.7.7.41), encoded by WP_028255873.1 or WP_028255986.1.
- CDP-1,2-didodecanoylglycerol + L-Serine → CMP + H+ + Phosphatidylserine (didodecanoyl, n-C12:0) in the cytosol. Phosphatidylserine syntase (n-C12:0) (EC 2.7.8.8), encoded by WP_028255631.1.
- H+ + Phosphatidylserine (didodecanoyl, n-C12:0) → CO2 + Phosphatidylethanolamine (didodecanoyl, n-C12:0) in the cytosol. Phosphatidylserine decarboxylase (n-C12:0) (EC 4.1.1.65), encoded by WP_028255630.1.
- H+ + Myristoyl-ACP (n-C14:0ACP) + Phosphate → Acyl carrier protein + Tetradecanoyl-phosphate (n-C14:0) in the cytosol. Acyl-(acyl carrier protein):phosphate acyltransferase (C14:0), encoded by WP_028255727.1.
- Glycerol 3-phosphate + Tetradecanoyl-phosphate (n-C14:0) → 1-tetradecanoyl-sn-glycerol 3-phosphate + H+ + Phosphate in the cytosol. Acyl-phosphate:glycerol-3-phosphate acyltransferase (C14:0), encoded by WP_028256054.1.
- 1-tetradecanoyl-sn-glycerol 3-phosphate + Myristoyl-ACP (n-C14:0ACP) → Acyl carrier protein + 1,2-ditetradecanoyl-sn-glycerol 3-phosphate in the cytosol. 1-tetradecanoyl-sn-glycerol 3-phosphate O-acyltransferase (n-C14:0) (EC 2.3.1.51), no gene assigned.
- CTP + H+ + 1,2-ditetradecanoyl-sn-glycerol 3-phosphate → CDP-1,2-ditetradecanoylglycerol + Diphosphate in the cytosol. CDP-diacylglycerol synthetase (n-C14:0) (EC 2.7.7.41), encoded by WP_028255873.1 or WP_028255986.1.
- CDP-1,2-ditetradecanoylglycerol + L-Serine → CMP + H+ + Phosphatidylserine (ditetradecanoyl, n-C14:0) in the cytosol. Phosphatidylserine syntase (n-C14:0), encoded by WP_028255631.1.
- H+ + Phosphatidylserine (ditetradecanoyl, n-C14:0) → CO2 + Phosphatidylethanolamine (ditetradecanoyl, n-C14:0) in the cytosol. Phosphatidylserine decarboxylase (n-C14:0), encoded by WP_028255630.1.
- H+ + Phosphate + Cis-tetradec-7-enoyl-[acyl-carrier protein] (n-C14:1) → Acyl carrier protein + Tetradecanoyl-phosphate (n-C14:1) in the cytosol. Acyl-(acyl carrier protein):phosphate acyltransferase (C14:1), encoded by WP_028255727.1.
- Glycerol 3-phosphate + Tetradecanoyl-phosphate (n-C14:1) → 1-tetradec-7-enoyl-sn-glycerol 3-phosphate + H+ + Phosphate in the cytosol. Acyl-phosphate:glycerol-3-phosphate acyltransferase (C14:1), encoded by WP_028256054.1.
- 1-tetradec-7-enoyl-sn-glycerol 3-phosphate + Cis-tetradec-7-enoyl-[acyl-carrier protein] (n-C14:1) → Acyl carrier protein + 1,2-ditetradec-7-enoyl-sn-glycerol 3-phosphate in the cytosol. 1-tetradec-7-enoyl-sn-glycerol 3-phosphate O-acyltransferase (n-C14:1) (EC 2.3.1.51), no gene assigned.
- CTP + H+ + 1,2-ditetradec-7-enoyl-sn-glycerol 3-phosphate → CDP-1,2-ditetradec-7-enoylglycerol + Diphosphate in the cytosol. CDP-diacylglycerol synthetase (n-C14:1) (EC 2.7.7.41), encoded by WP_028255873.1.
- CDP-1,2-ditetradec-7-enoylglycerol + Glycerol 3-phosphate → CMP + H+ + Phosphatidylglycerophosphate (ditetradec-7-enoyl, n-C14:1) in the cytosol. Phosphatidylglycerol synthase (n-C14:1), no gene assigned.
- H2O + Phosphatidylglycerophosphate (ditetradec-7-enoyl, n-C14:1) → Phosphatidylglycerol (ditetradec-7-enoyl, n-C14:1) + Phosphate in the cytosol. Phosphatidylglycerol phosphate phosphatase (n-C14:1), no gene assigned.
- CDP-1,2-ditetradec-7-enoylglycerol + L-Serine → CMP + H+ + Phosphatidylserine (ditetradec-7-enoyl, n-C14:1) in the cytosol. Phosphatidylserine syntase (n-C14:1), encoded by WP_028255631.1.
- H+ + Phosphatidylserine (ditetradec-7-enoyl, n-C14:1) → CO2 + Phosphatidylethanolamine (ditetradec-7-enoyl, n-C14:1) in the cytosol. Phosphatidylserine decarboxylase (n-C14:1), encoded by WP_028255630.1.
- H+ + Palmitoyl-ACP (n-C16:0ACP) + Phosphate → Acyl carrier protein + Hexadecanoyl-phosphate (n-C16:0) in the cytosol. Acyl-(acyl carrier protein):phosphate acyltransferase (C16:0), encoded by WP_028255727.1.
- Glycerol 3-phosphate + Hexadecanoyl-phosphate (n-C16:0) → 1-hexadecanoyl-sn-glycerol 3-phosphate + H+ + Phosphate in the cytosol. Acyl-phosphate:glycerol-3-phosphate acyltransferase (C16:0), encoded by WP_028256054.1.
- 1-hexadecanoyl-sn-glycerol 3-phosphate + Palmitoyl-ACP (n-C16:0ACP) → Acyl carrier protein + 1,2-dihexadecanoyl-sn-glycerol 3-phosphate in the cytosol. 1-hexadecanoyl-sn-glycerol 3-phosphate O-acyltransferase (n-C16:0) (EC 2.3.1.51), encoded by Q5873_RS03650.
- CTP + H+ + 1,2-dihexadecanoyl-sn-glycerol 3-phosphate → CDP-1,2-dihexadecanoylglycerol + Diphosphate in the cytosol. CDP-diacylglycerol synthetase (n-C16:0) (EC 2.7.7.41), encoded by WP_028255873.1 or WP_028255986.1.
- CDP-1,2-dihexadecanoylglycerol + L-Serine → CMP + H+ + Phosphatidylserine (dihexadecanoyl, n-C16:0) in the cytosol. Phosphatidylserine syntase (n-C16:0) (EC 2.7.8.8), encoded by WP_028255631.1.
- H+ + Phosphatidylserine (dihexadecanoyl, n-C16:0) → CO2 + Phosphatidylethanolamine (dihexadecanoyl, n-C16:0) in the cytosol. Phosphatidylserine decarboxylase (n-C16:0) (EC 4.1.1.65), encoded by WP_028255630.1.
- H+ + Cis-hexadec-9-enoyl-[acyl-carrier protein] (n-C16:1) + Phosphate → Acyl carrier protein + Hexadecanoyl-phosphate (n-C16:1) in the cytosol. Acyl-(acyl carrier protein):phosphate acyltransferase (C16:1), encoded by WP_028255727.1.
- Glycerol 3-phosphate + Hexadecanoyl-phosphate (n-C16:1) → 1-hexadec-9-enoyl-sn-glycerol 3-phosphate + H+ + Phosphate in the cytosol. Acyl-phosphate:glycerol-3-phosphate acyltransferase (C16:1), encoded by WP_028256054.1.
- 1-hexadec-9-enoyl-sn-glycerol 3-phosphate + Cis-hexadec-9-enoyl-[acyl-carrier protein] (n-C16:1) → Acyl carrier protein + 1,2-dihexadec-9-enoyl-sn-glycerol 3-phosphate in the cytosol. 1-hexadec-7-enoyl-sn-glycerol 3-phosphate O-acyltransferase (n-C16:1) (EC 2.3.1.51), encoded by Q5873_RS03650.
- CTP + H+ + 1,2-dihexadec-9-enoyl-sn-glycerol 3-phosphate → CDP-1,2-dihexadec-9-enoylglycerol + Diphosphate in the cytosol. CDP-diacylglycerol synthetase (n-C16:1) (EC 2.7.7.41), encoded by WP_028255873.1 or WP_028255986.1.
- CDP-1,2-dihexadec-9-enoylglycerol + Glycerol 3-phosphate → CMP + H+ + Phosphatidylglycerophosphate (dihexadec-9-enoyl, n-C16:1) in the cytosol. Phosphatidylglycerol synthase (n-C16:1) (EC 2.7.8.5), no gene assigned.
- H2O + Phosphatidylglycerophosphate (dihexadec-9-enoyl, n-C16:1) → Phosphatidylglycerol (dihexadec-9-enoyl, n-C16:1) + Phosphate in the cytosol. Phosphatidylglycerol phosphate phosphatase (n-C16:1) (EC 3.1.3.27), no gene assigned.
- CDP-1,2-dihexadec-9-enoylglycerol + L-Serine → CMP + H+ + Phosphatidylserine (dihexadec-9-enoyl, n-C16:1) in the cytosol. Phosphatidylserine syntase (n-C16:1) (EC 2.7.8.8), encoded by WP_028255631.1.
- H+ + Phosphatidylserine (dihexadec-9-enoyl, n-C16:1) → CO2 + Phosphatidylethanolamine (dihexadec-9enoyl, n-C16:1) in the cytosol. Phosphatidylserine decarboxylase (n-C16:1) (EC 4.1.1.65), encoded by WP_028255630.1.
- H+ + Octadecanoyl-ACP (n-C18:0ACP) + Phosphate → Acyl carrier protein + Octadecanoyl-phosphate (n-C18:0) in the cytosol. Acyl-(acyl carrier protein):phosphate acyltransferase (C18:0), encoded by WP_028255727.1.
- Glycerol 3-phosphate + Octadecanoyl-phosphate (n-C18:0) → 1-octadecanoyl-sn-glycerol 3-phosphate + H+ + Phosphate in the cytosol. Acyl-phosphate:glycerol-3-phosphate acyltransferase (C18:0), encoded by WP_028256054.1.
- 1-octadecanoyl-sn-glycerol 3-phosphate + Octadecanoyl-ACP (n-C18:0ACP) → Acyl carrier protein + 1,2-dioctadecanoyl-sn-glycerol 3-phosphate in the cytosol. 1-octadecanoyl-sn-glycerol 3-phosphate O-acyltransferase (n-C18:0) (EC 2.3.1.51), encoded by Q5873_RS03650.
- CTP + H+ + 1,2-dioctadecanoyl-sn-glycerol 3-phosphate → CDP-1,2-dioctadecanoylglycerol + Diphosphate in the cytosol. CDP-diacylglycerol synthetase (n-C18:0) (EC 2.7.7.41), encoded by WP_028255873.1 or WP_028255986.1.
- CDP-1,2-dioctadecanoylglycerol + L-Serine → CMP + H+ + Phosphatidylserine (dioctadecanoyl, n-C18:0) in the cytosol. Phosphatidylserine syntase (n-C18:0) (EC 2.7.8.8), encoded by WP_028255631.1.
- H+ + Phosphatidylserine (dioctadecanoyl, n-C18:0) → CO2 + Phosphatidylethanolamine (dioctadecanoyl, n-C18:0) in the cytosol. Phosphatidylserine decarboxylase (n-C18:0) (EC 4.1.1.65), encoded by WP_028255630.1.
- H+ + Cis-octadec-11-enoyl-[acyl-carrier protein] (n-C18:1) + Phosphate → Acyl carrier protein + Octadecanoyl-phosphate (n-C18:1) in the cytosol. Acyl-(acyl carrier protein):phosphate acyltransferase (C18:1), encoded by WP_028255727.1.
- Glycerol 3-phosphate + Octadecanoyl-phosphate (n-C18:1) → 1-octadec-11-enoyl-sn-glycerol 3-phosphate + H+ + Phosphate in the cytosol. Acyl-phosphate:glycerol-3-phosphate acyltransferase (C18:1), encoded by WP_028256054.1.
- 1-octadec-11-enoyl-sn-glycerol 3-phosphate + Cis-octadec-11-enoyl-[acyl-carrier protein] (n-C18:1) → Acyl carrier protein + 1,2-dioctadec-11-enoyl-sn-glycerol 3-phosphate in the cytosol. 1-octadec-7-enoyl-sn-glycerol 3-phosphate O-acyltransferase (n-C18:1) (EC 2.3.1.51), encoded by Q5873_RS03650.
- CTP + H+ + 1,2-dioctadec-11-enoyl-sn-glycerol 3-phosphate → CDP-1,2-dioctadec-11-enoylglycerol + Diphosphate in the cytosol. CDP-diacylglycerol synthetase (n-C18:1) (EC 2.7.7.41), encoded by WP_028255873.1 or WP_028255986.1.
- CDP-1,2-dioctadec-11-enoylglycerol + Glycerol 3-phosphate → CMP + H+ + Phosphatidylglycerophosphate (dioctadec-11-enoyl, n-C18:1) in the cytosol. Phosphatidylglycerol synthase (n-C18:1) (EC 2.7.8.5), no gene assigned.
- H2O + Phosphatidylglycerophosphate (dioctadec-11-enoyl, n-C18:1) → Phosphatidylglycerol (dioctadec-11-enoyl, n-C18:1) + Phosphate in the cytosol. Phosphatidylglycerol phosphate phosphatase (n-C18:1) (EC 3.1.3.27), no gene assigned.
- CDP-1,2-dioctadec-11-enoylglycerol + L-Serine → CMP + H+ + Phosphatidylserine (dioctadec-11-enoyl, n-C18:1) in the cytosol. Phosphatidylserine syntase (n-C18:1) (EC 2.7.8.8), encoded by WP_028255631.1.
- H+ + Phosphatidylserine (dioctadec-11-enoyl, n-C18:1) → CO2 + Phosphatidylethanolamine (dioctadec-11-enoyl, n-C18:1) in the cytosol. Phosphatidylserine decarboxylase (n-C18:1) (EC 4.1.1.65), encoded by WP_028255630.1.
- Acetol + H+ + NADH → (R)-Propane-1,2-diol + NAD+ in the cytosol. Aldose reductase (acetol), encoded by WP_028254436.1.
- 1,2-Diacyl-sn-glycerol (dihexadec-9-enoyl, n-C16:1) + ATP → ADP + H+ + 1,2-dihexadec-9-enoyl-sn-glycerol 3-phosphate in the cytosol. Diacylglycerol kinase (n-C16:1), no gene assigned.
- 2-hexadec-9-enoyl-sn-glycerol 3-phosphate + H2O → Glycerol 3-phosphate + 2 H+ + Hexadecenoate (n-C16:1) in the cytosol. Lysophospholipase L2 (2-acylglycerophosphotidate, n-C16:1), no gene assigned.
- Glycerol 3-phosphate + Palmitoyl-ACP (n-C16:0ACP) → 1-hexadecanoyl-sn-glycerol 3-phosphate + Acyl carrier protein in the cytosol. Glycerol-3-phosphate acyltransferase (C16:0) (EC 2.3.1.15), encoded by WP_028256054.1.
- Glycerol 3-phosphate + Cis-hexadec-9-enoyl-[acyl-carrier protein] (n-C16:1) → 1-hexadec-9-enoyl-sn-glycerol 3-phosphate + Acyl carrier protein in the cytosol. Glycerol-3-phosphate acyltransferase (C16:1) (EC 2.3.1.15), encoded by WP_028256054.1.
- Glycerol 3-phosphate + Octadecanoyl-ACP (n-C18:0ACP) → 1-octadecanoyl-sn-glycerol 3-phosphate + Acyl carrier protein in the cytosol. Glycerol-3-phosphate acyltransferase (C18:0) (EC 2.3.1.15), encoded by WP_028256054.1.
- Glycerol 3-phosphate + Cis-octadec-11-enoyl-[acyl-carrier protein] (n-C18:1) → 1-octadec-11-enoyl-sn-glycerol 3-phosphate + Acyl carrier protein in the cytosol. Glycerol-3-phosphate acyltransferase (C18:1) (EC 2.3.1.15), encoded by WP_028256054.1.
- Glycerol 3-phosphate + NAD+ ⇌ Dihydroxyacetone phosphate + H+ + NADH in the cytosol. Glycerol-3-phosphate dehydrogenase (NAD) (EC 1.1.1.94), encoded by Q5873_RS02285 or WP_028256053.1.
- H2O + Phosphatidylglycerophosphate (dioctadec-11-enoyl, n-C18:1) → Phosphatidylglycerol (dioctadec-11-enoyl, n-C18:1) + Phosphate in the periplasm. Phosphatidylglycerol phosphate phosphatase (periplasm, n-C18:1) (EC 3.1.3.27), no gene assigned.
- H2O + Phosphatidylglycerol (dioctadec-11-enoyl, n-C18:1) → 1-Acyl-sn-glycero-3-phosphoglycerol (n-C18:1) + H+ + Octadecenoate (n-C18:1) in the periplasm. Phospholipase A2 (phosphatidylglycerol, n-C18:1) (periplasm), no gene assigned.
- 1-Acyl-sn-glycero-3-phosphoglycerol (n-C18:1) + H2O → Glycerophosphoglycerol + H+ + Octadecenoate (n-C18:1) in the periplasm. Lysophospholipase L1 (2-acylglycerophosphoglycerol, n-C18:1) (periplasm), encoded by WP_028254957.1.
- H2O + 1,2-dihexadec-9-enoyl-sn-glycerol 3-phosphate → 2-hexadec-9-enoyl-sn-glycerol 3-phosphate + Hexadecenoate (n-C16:1) in the periplasm. Phospholipase A1 (phosphatidate, n-C16:1) (periplasm), no gene assigned.
- H2O + Phosphatidylglycerol (didodecanoyl, n-C12:0) → 2-Acyl-sn-glycero-3-phosphoglycerol (n-C12:0) + Dodecanoate (n-C12:0) + H+ in the periplasm. Phospholipase A1 (phosphatidylglycerol, n-C12:0) (periplasm), no gene assigned.
- H2O + Phosphatidylglycerol (ditetradecanoyl, n-C14:0) → 2-Acyl-sn-glycero-3-phosphoglycerol (n-C14:0) + H+ + Tetradecanoate (n-C14:0) in the periplasm. Phospholipase A1 (phosphatidylglycerol, n-C14:0) (periplasm), no gene assigned.
- H2O + Phosphatidylglycerol (dihexadecanoyl, n-C16:0) → 2-Acyl-sn-glycero-3-phosphoglycerol (n-C16:0) + H+ + Hexadecanoate (n-C16:0) in the periplasm. Phospholipase A1 (phosphatidylglycerol, n-C16:0) (periplasm), no gene assigned.
- H2O + Phosphatidylglycerol (dioctadecanoyl, n-C18:0) → 2-Acyl-sn-glycero-3-phosphoglycerol (n-C18:0) + H+ + Octadecanoate (n-C18:0) in the periplasm. Phospholipase A1 (phosphatidylglycerol, n-C18:0) (periplasm), no gene assigned.
- H2O + 1,2-didodecanoyl-sn-glycerol 3-phosphate → 1-dodecanoyl-sn-glycerol 3-phosphate + Dodecanoate (n-C12:0) + H+ in the periplasm. Phospholipase A2 (phosphatidate, n-C12:0) (periplasm) (EC 3.1.1.4), no gene assigned.
- 1-dodecanoyl-sn-glycerol 3-phosphate + H2O → Dodecanoate (n-C12:0) + Glycerol 3-phosphate + H+ in the periplasm. Lysophospholipase L1 (2-acylglycerophosphotidate, n-C12:0) (periplasm) (EC 3.1.1.5), encoded by WP_028254957.1.
- H2O + 1,2-ditetradecanoyl-sn-glycerol 3-phosphate → 1-tetradecanoyl-sn-glycerol 3-phosphate + H+ + Tetradecanoate (n-C14:0) in the periplasm. Phospholipase A2 (phosphatidate, n-C14:0) (periplasm) (EC 3.1.1.4), no gene assigned.
- 1-tetradecanoyl-sn-glycerol 3-phosphate + H2O → Glycerol 3-phosphate + H+ + Tetradecanoate (n-C14:0) in the periplasm. Lysophospholipase L1 (2-acylglycerophosphotidate, n-C14:0) (periplasm) (EC 3.1.1.5), encoded by WP_028254957.1.
- H2O + 1,2-ditetradec-7-enoyl-sn-glycerol 3-phosphate → 1-tetradec-7-enoyl-sn-glycerol 3-phosphate + H+ + Tetradecenoate (n-C14:1) in the periplasm. Phospholipase A2 (phosphatidate, n-C14:1) (periplasm) (EC 3.1.1.4), no gene assigned.
- 1-tetradec-7-enoyl-sn-glycerol 3-phosphate + H2O → Glycerol 3-phosphate + H+ + Tetradecenoate (n-C14:1) in the periplasm. Lysophospholipase L1 (2-acylglycerophosphotidate, n-C14:1) (periplasm) (EC 3.1.1.5), encoded by WP_028254957.1.
- H2O + 1,2-dihexadecanoyl-sn-glycerol 3-phosphate → 1-hexadecanoyl-sn-glycerol 3-phosphate + H+ + Hexadecanoate (n-C16:0) in the periplasm. Phospholipase A2 (phosphatidate, n-C16:0) (periplasm) (EC 3.1.1.4), no gene assigned.
- 1-hexadecanoyl-sn-glycerol 3-phosphate + H2O → Glycerol 3-phosphate + H+ + Hexadecanoate (n-C16:0) in the periplasm. Lysophospholipase L1 (2-acylglycerophosphotidate, n-C16:0) (periplasm) (EC 3.1.1.5), encoded by WP_028254957.1.
- H2O + 1,2-dioctadecanoyl-sn-glycerol 3-phosphate → 1-octadecanoyl-sn-glycerol 3-phosphate + H+ + Octadecanoate (n-C18:0) in the periplasm. Phospholipase A2 (phosphatidate, n-C18:0) (periplasm) (EC 3.1.1.4), no gene assigned.
- 1-octadecanoyl-sn-glycerol 3-phosphate + H2O → Glycerol 3-phosphate + H+ + Octadecanoate (n-C18:0) in the periplasm. Lysophospholipase L1 (2-acylglycerophosphotidate, n-C18:0) (periplasm) (EC 3.1.1.5), encoded by WP_028254957.1.
- H2O + 1,2-dioctadec-11-enoyl-sn-glycerol 3-phosphate → 1-octadec-11-enoyl-sn-glycerol 3-phosphate + H+ + Octadecenoate (n-C18:1) in the periplasm. Phospholipase A2 (phosphatidate, n-C18:1) (periplasm), no gene assigned.
- 1-octadec-11-enoyl-sn-glycerol 3-phosphate + H2O → Glycerol 3-phosphate + H+ + Octadecenoate (n-C18:1) in the periplasm. Lysophospholipase L1 (2-acylglycerophosphotidate, n-C18:1) (periplasm), encoded by WP_028254957.1.
- H2O + Phosphatidylethanolamine (didodecanoyl, n-C12:0) → 1-Acyl-sn-glycero-3-phosphoethanolamine (n-C12:0) + Dodecanoate (n-C12:0) + H+ in the periplasm. Phospholipase A2 (phosphatidylethanolamine, n-C12:0) (periplasm), no gene assigned.
- 1-Acyl-sn-glycero-3-phosphoethanolamine (n-C12:0) + H2O → Dodecanoate (n-C12:0) + Sn-Glycero-3-phosphoethanolamine + H+ in the periplasm. Lysophospholipase L1 (2-acylglycerophosphoethanolamine, n-C12:0) (periplasm), encoded by WP_028254957.1.
- H2O + Phosphatidylethanolamine (ditetradecanoyl, n-C14:0) → 1-Acyl-sn-glycero-3-phosphoethanolamine (n-C14:0) + H+ + Tetradecanoate (n-C14:0) in the periplasm. Phospholipase A2 (phosphatidylethanolamine, n-C14:0) (periplasm), no gene assigned.
- 1-Acyl-sn-glycero-3-phosphoethanolamine (n-C14:0) + H2O → Sn-Glycero-3-phosphoethanolamine + H+ + Tetradecanoate (n-C14:0) in the periplasm. Lysophospholipase L1 (2-acylglycerophosphoethanolamine, n-C14:0) (periplasm), encoded by WP_028254957.1.
- H2O + Phosphatidylethanolamine (ditetradec-7-enoyl, n-C14:1) → 1-Acyl-sn-glycero-3-phosphoethanolamine (n-C14:1) + H+ + Tetradecenoate (n-C14:1) in the periplasm. Phospholipase A2 (phosphatidylethanolamine, n-C14:1) (periplasm), no gene assigned.
- 1-Acyl-sn-glycero-3-phosphoethanolamine (n-C14:1) + H2O → Sn-Glycero-3-phosphoethanolamine + H+ + Tetradecenoate (n-C14:1) in the periplasm. Lysophospholipase L1 (2-acylglycerophosphoethanolamine, n-C14:1) (periplasm), encoded by WP_028254957.1.
- H2O + Phosphatidylethanolamine (dihexadecanoyl, n-C16:0) → 1-Acyl-sn-glycero-3-phosphoethanolamine (n-C16:0) + H+ + Hexadecanoate (n-C16:0) in the periplasm. Phospholipase A2 (phosphatidylethanolamine, n-C16:0) (periplasm), no gene assigned.
- 1-Acyl-sn-glycero-3-phosphoethanolamine (n-C16:0) + H2O → Sn-Glycero-3-phosphoethanolamine + H+ + Hexadecanoate (n-C16:0) in the periplasm. Lysophospholipase L1 (2-acylglycerophosphoethanolamine, n-C16:0) (periplasm), encoded by WP_028254957.1.
- H2O + Phosphatidylethanolamine (dioctadecanoyl, n-C18:0) → 1-Acyl-sn-glycero-3-phosphoethanolamine (n-C18:0) + H+ + Octadecanoate (n-C18:0) in the periplasm. Phospholipase A2 (phosphatidylethanolamine, n-C18:0) (periplasm), no gene assigned.
- 1-Acyl-sn-glycero-3-phosphoethanolamine (n-C18:0) + H2O → Sn-Glycero-3-phosphoethanolamine + H+ + Octadecanoate (n-C18:0) in the periplasm. Lysophospholipase L1 (2-acylglycerophosphoethanolamine, n-C18:0) (periplasm), encoded by WP_028254957.1.
- H2O + Phosphatidylethanolamine (dioctadec-11-enoyl, n-C18:1) → 1-Acyl-sn-glycero-3-phosphoethanolamine (n-C18:1) + H+ + Octadecenoate (n-C18:1) in the periplasm. Phospholipase A2 (phosphatidylethanolamine, n-C18:1) (periplasm), no gene assigned.
- 1-Acyl-sn-glycero-3-phosphoethanolamine (n-C18:1) + H2O → Sn-Glycero-3-phosphoethanolamine + H+ + Octadecenoate (n-C18:1) in the periplasm. Lysophospholipase L1 (2-acylglycerophosphoethanolamine, n-C18:1) (periplasm), encoded by WP_028254957.1.
- H2O + Phosphatidylglycerol (ditetradec-7-enoyl, n-C14:1) → 1-Acyl-sn-glycero-3-phosphoglycerol (n-C14:1) + H+ + Tetradecenoate (n-C14:1) in the periplasm. Phospholipase A2 (phosphatidylglycerol, n-C14:1) (periplasm), no gene assigned.
- 1-Acyl-sn-glycero-3-phosphoglycerol (n-C14:1) + H2O → Glycerophosphoglycerol + H+ + Tetradecenoate (n-C14:1) in the periplasm. Lysophospholipase L1 (2-acylglycerophosphoglycerol, n-C14:1) (periplasm), encoded by WP_028254957.1.
- H2O + Phosphatidylglycerol (dihexadec-9-enoyl, n-C16:1) → 1-Acyl-sn-glycero-3-phosphoglycerol (n-C16:1) + H+ + Hexadecenoate (n-C16:1) in the periplasm. Phospholipase A2 (phosphatidylglycerol, n-C16:1) (periplasm), no gene assigned.
- 1-Acyl-sn-glycero-3-phosphoglycerol (n-C16:1) + H2O → Glycerophosphoglycerol + H+ + Hexadecenoate (n-C16:1) in the periplasm. Lysophospholipase L1 (2-acylglycerophosphoglycerol, n-C16:1) (periplasm), encoded by WP_028254957.1.

Genes: WP_028255727.1, Q5873_RS03650, WP_028254436.1, WP_028256054.1, WP_028255873.1, WP_028255986.1, Q5873_RS02285, WP_028256053.1, WP_028254957.1, WP_028255630.1, WP_028255631.1

Subsystem: Glycerophospholipid metabolism